Nucleotide interconversion in Streptococcus pneumoniae GA04216
Subsystem of AGORA2 Streptococcus pneumoniae GA04216, a genome-scale metabolic model of Streptococcus pneumoniae GA04216, version 2.01. It holds 53 reactions and 24 genes.

- AMP + ATP ⇌ 2 ADP in the cytosol. Adenylate Kinase (EC 2.7.4.3), encoded by 1069624.3.232_17.peg. Rhea 12976; KEGG R00127; MetaNetX MNXR95450.
- AMP + triphosphate(5-) ⇌ ADP + Diphosphate in the cytosol. adenylate kinase (Inorganic triphosphate) (EC 2.7.4.3), encoded by CN21_RS04235. MetaNetX MNXR480.
- AMP + GTP ⇌ ADP + GDP in the cytosol. Adentylate Kinase (GTP) (EC 2.7.4.10, 2.7.4.4), encoded by 1069624.3.232_17.peg. MetaNetX MNXR95452.
- ATP → 3,5-cyclic AMP(1-) + Diphosphate in the cytosol. Adenylate Cyclase (EC 4.6.1.1), encoded by CN21_RS08080 or CN21_RS08080. Rhea 15392; KEGG R00089; MetaNetX MNXR95444.
- ADPribose + H2O → AMP + 2 H+ + alpha-D-Ribose 5-phosphate in the cytosol. ADPribose Diphosphatase (EC 3.6.1.13), encoded by CN21_RS07620. MetaNetX MNXR95480.
- H2O + adenosine 3,5-bismonophosphate(4-) → AMP + phosphate in the cytosol. 3, 5-Bisphosphate Nucleotidase (EC 3.1.3.7, 3.1.3.97), no gene assigned. Rhea 10043; KEGG R00188; MetaNetX MNXR96321.
- ATP + Cytidine → ADP + CMP + H+ in the cytosol. ATPcytidine 5-Phosphotransferase (EC 2.7.1.213, 2.7.1.48), encoded by CN21_RS08500. Rhea 24677; KEGG R00513; MetaNetX MNXR97041.
- Cytidine + GTP → CMP + GDP + H+ in the cytosol. cytidine kinase (GTP) (EC 2.7.1.213, 2.7.1.48), encoded by CN21_RS08500. Rhea 28165; KEGG R00517; MetaNetX MNXR97042.
- ATP + CMP ⇌ ADP + CDP in the cytosol. Cytidylate Kinase (CMP) (EC 2.7.4.14, 2.7.4.25), encoded by CN21_RS10320. Rhea 11603; KEGG R00512; MetaNetX MNXR97047.
- AMP + CTP ⇌ ADP + CDP in the cytosol. adenylate kinase (CTP), encoded by 1069624.3.232_17.peg.
- ATP + CDP ⇌ ADP + CTP in the cytosol. Nucleoside-Diphosphate Kinase (ATP:CDP) (EC 2.7.4.6), encoded by CN21_RS12120. Rhea 25240; KEGG R00570; MetaNetX MNXR101936.
- CTP + Reduced thioredoxin → dCTP + H2O + Oxidized thioredoxin in the cytosol. ribonucleoside-triphosphate reductase (CTP) (EC 1.17.4.2), encoded by CN21_RS04100. KEGG R02022; MetaNetX MNXR104076.
- AMP + dCTP ⇌ ADP + dCDP in the cytosol. adenylate kinase (dCTP), encoded by 1069624.3.232_17.peg.
- ATP + dCMP ⇌ ADP + dCDP in the cytosol. Cytidylate Kinase (dCMP) (EC 2.7.4.13, 2.7.4.14, 2.7.4.25), encoded by CN21_RS10320. Rhea 25097; KEGG R01665; MetaNetX MNXR97053.
- ATP + dCDP ⇌ ADP + dCTP in the cytosol. Nucleoside-Diphosphate Kinase (ATP:dCDP) (EC 2.7.4.6), encoded by CN21_RS12120. Rhea 27681; KEGG R02326; MetaNetX MNXR101939.
- CDP + Reduced thioredoxin → dCDP + H2O + Oxidized thioredoxin in the cytosol. Ribonucleoside-Diphosphate Reductase (CDP) (EC 1.17.4.1), encoded by CN21_RS08375 and CN21_RS08380 and CN21_RS03895. KEGG R02024; MetaNetX MNXR104064.
- ATP + dGMP ⇌ ADP + dGDP in the cytosol. Deoxyguanylate Kinase (dGMP:ATP) (EC 2.7.4.12, 2.7.4.13, 2.7.4.8), encoded by CN21_RS11025. Rhea 12700; KEGG R02090; MetaNetX MNXR97320.
- AMP + dGTP ⇌ ADP + dGDP in the cytosol. adenylate kinase (dGTP), encoded by 1069624.3.232_17.peg.
- ATP + dGDP ⇌ ADP + dGTP in the cytosol. Nucleoside-Diphosphate Kinase (ATP:dGDP) (EC 2.7.4.6), encoded by CN21_RS12120. Rhea 27693; KEGG R01857; MetaNetX MNXR96118.
- ATP + Deoxyuridine → ADP + dUMP + H+ in the cytosol. Deoxyuridine Kinase (ATP:Deoxyuridine) (EC 2.7.1.145, 2.7.1.21), encoded by CN21_RS07775. Rhea 28209; KEGG R02099; MetaNetX MNXR97817.
- dUMP + 5,10-Methylenetetrahydrofolate → 7,8-Dihydrofolate + dTMP in the cytosol. Thymidylate Synthase (EC 2.1.1.45), encoded by 1069624.3.631_20.peg. KEGG R02101; MetaNetX MNXR104889.
- ATP + dTMP → ADP + dTDP in the cytosol. DTMP Kinase (EC 2.7.4.12, 2.7.4.13, 2.7.4.9), encoded by CN21_RS07345. Rhea 13520; KEGG R02094; MetaNetX MNXR97804.
- AMP + dTTP ⇌ ADP + dTDP in the cytosol. adenylate kinase (dTTP), encoded by 1069624.3.232_17.peg.
- ATP + dTDP ⇌ ADP + dTTP in the cytosol. Nucleoside-Diphosphate Kinase (ATP:dTDP) (EC 2.7.4.6), encoded by CN21_RS12120. Rhea 27685; KEGG R02093; MetaNetX MNXR101937.
- Deoxyuridine + phosphate ⇌ 2-Deoxy-D-ribose 1-phosphate + uracil in the cytosol. Deoxyuridine Phosphorylase (EC 2.4.2.1, 2.4.2.2, 2.4.2.3, 2.4.2.4), encoded by (CN21_RS06795 or CN21_RS06815) or CN21_RS06845. Rhea 22827; KEGG R02484; MetaNetX MNXR97818.
- ATP + GDP ⇌ ADP + GTP in the cytosol. Nucleoside-Diphosphate Kinase (ATP:GDP) (EC 2.7.4.6), encoded by CN21_RS12120. Rhea 27689; KEGG R00330; MetaNetX MNXR96119.
- ATP + UDP ⇌ ADP + UTP in the cytosol. Nucleoside-Diphosphate Kinase (ATP:UDP) (EC 2.7.4.6), encoded by 1069624.3.1862_16.peg. Rhea 25101; KEGG R00156; MetaNetX MNXR101935.
- ATP + Ammonium + UTP → ADP + CTP + 2 H+ + phosphate in the cytosol. CTP Synthase (NH3) (EC 6.3.4.2), encoded by CN21_RS05335. Rhea 16600; KEGG R00571; MetaNetX MNXR96944.
- Cytidine + UTP → CMP + H+ + UDP in the cytosol. UTPcytidine 5-phosphotransferase (EC 2.7.1.48), encoded by CN21_RS08500. MetaNetX MNXR73672.
- Reduced thioredoxin + UTP → dUTP + H2O + Oxidized thioredoxin in the cytosol. ribonucleoside-triphosphate reductase (UTP) (EC 1.17.4.2), encoded by CN21_RS04100. KEGG R02023; MetaNetX MNXR104079.
- AMP + dUTP ⇌ ADP + dUDP in the cytosol. adenylate kinase (dUTP), encoded by 1069624.3.232_17.peg.
- ATP + dUDP ⇌ ADP + dUTP in the cytosol. Nucleoside-Diphosphate Kinase (ATP:dUDP) (EC 2.7.4.6), encoded by CN21_RS12120. Rhea 28585; KEGG R02331; MetaNetX MNXR101938.
- AMP + UTP ⇌ ADP + UDP in the cytosol. Uridine triphosphate:AMP phosphotransferase (EC 2.7.4.10), encoded by 1069624.3.232_17.peg. MetaNetX MNXR73615.
- Adenosine + phosphate ⇌ Adenine + alpha-D-Ribose 1-phosphate in the cytosol. Purine-Nucleoside Phosphorylase (Adenosine) (EC 2.4.2.1), encoded by CN21_RS06795 or CN21_RS06815. Rhea 27645; KEGG R01561; MetaNetX MNXR103343.
- phosphate + xanthosine ⇌ alpha-D-Ribose 1-phosphate + Xanthine in the cytosol. Purine-Nucleoside Phosphorylase (Xanthosine) (EC 2.4.2.-, 2.4.2.1), encoded by CN21_RS06795 or CN21_RS06815. Rhea 27641; KEGG R02297; MetaNetX MNXR103349.
- ADP + Reduced thioredoxin → dADP + H2O + Oxidized thioredoxin in the cytosol. Ribonucleoside-Diphosphate Reductase (ADP) (EC 1.17.4.1), encoded by CN21_RS08380 and CN21_RS08375 and CN21_RS03895. KEGG R02017; MetaNetX MNXR104060.
- AMP + dATP ⇌ ADP + dADP in the cytosol. adenylate kinase (dATP), encoded by 1069624.3.232_17.peg.
- dATP + GMP ⇌ dADP + GDP in the cytosol. guanylate kinase (GMPdATP) (EC 2.7.4.8), encoded by CN21_RS11025. MetaNetX MNXR69139.
- ATP + dADP ⇌ ADP + dATP in the cytosol. Nucleoside-Diphosphate Kinase (ATP:dADP) (EC 2.7.4.6), encoded by CN21_RS12120. Rhea 27677; KEGG R01137; MetaNetX MNXR101940.
- ATP + dAMP(2-) ⇌ ADP + dADP in the cytosol. ATP:AMP Phosphotransferase Ec:2.7.4.11, encoded by CN21_RS04235. MetaNetX MNXR68634.
- GDP + Reduced thioredoxin → dGDP + H2O + Oxidized thioredoxin in the cytosol. Ribonucleoside-Diphosphate Reductase (GDP) (EC 1.17.4.1), encoded by CN21_RS08380 and CN21_RS08375 and CN21_RS03895. KEGG R02019; MetaNetX MNXR104062.
- Reduced thioredoxin + UDP → dUDP + H2O + Oxidized thioredoxin in the cytosol. Ribonucleoside-Diphosphate Reductase (UDP) (EC 1.17.4.1), encoded by CN21_RS08380 and CN21_RS08375 and CN21_RS03895. KEGG R02018; MetaNetX MNXR104066.
- ATP + Reduced thioredoxin → dATP + H2O + Oxidized thioredoxin in the cytosol. ribonucleoside-triphosphate reductase (ATP) (EC 1.17.4.2), encoded by CN21_RS04100. KEGG R02014; MetaNetX MNXR104070.
- GTP + Reduced thioredoxin → dGTP + H2O + Oxidized thioredoxin in the cytosol. ribonucleoside-triphosphate reductase (GTP) (EC 1.17.4.2), encoded by CN21_RS04100. KEGG R02020; MetaNetX MNXR104073.
- ATP + Thymidine → ADP + dTMP + H+ in the cytosol. Thymidine Kinase (ATP:Thymidine) (EC 2.7.1.145, 2.7.1.21), encoded by CN21_RS07775. KEGG R01567; MetaNetX MNXR104885.
- ATP + UMP → ADP + UDP in the cytosol. uridylate kinase (UMP) (EC 2.7.4.22), no gene assigned.
- L-aspartate + GTP + IMP → N6-(1,2-Dicarboxyethyl)-AMP + GDP + 2 H+ + phosphate in the cytosol. Adenylosuccinate Synthase (EC 6.3.4.4), encoded by 1069624.3.6.peg. Rhea 15756; KEGG R01135; MetaNetX MNXR95495.
- Cytidine + ITP(3-) → CMP + H+ + IDP(3-) in the cytosol. ITPcytidine 5-phosphotransferase (EC 2.7.4.14), encoded by CN21_RS10320. MetaNetX MNXR73711.
- ATP + IDP(3-) ⇌ ADP + ITP(3-) in the cytosol. Nucleoside-Diphosphate Kinase (ATP:IDP) (EC 2.7.4.6), encoded by CN21_RS12120. Rhea 30350; KEGG R00722; MetaNetX MNXR101941.
- ATP + GMP ⇌ ADP + GDP in the cytosol. Guanylate Kinase (GMP:ATP) (EC 2.7.4.8), encoded by CN21_RS11025. Rhea 20783; KEGG R00332; MetaNetX MNXR100144.
- GMP + 2 H+ + NADPH → IMP + NADP+ + Ammonium in the cytosol. GMP Reductase (EC 1.7.1.7), encoded by 1069624.3.1167.peg. Rhea 17188; KEGG R01134; MetaNetX MNXR100382.
- H2O + IMP + NAD+ → H+ + NADH + Xanthosine 5-phosphate in the cytosol. IMP Dehydrogenase (EC 1.1.1.205), encoded by 1069624.3.1345_19.peg. Rhea 11711; KEGG R01130; MetaNetX MNXR100830.
- ATP + L-glutamine + H2O + Xanthosine 5-phosphate → AMP + L-glutamate + GMP + 2 H+ + Diphosphate in the cytosol. GMP Synthase (EC 6.3.5.2), encoded by 1069624.3.2139_17.peg. Rhea 11683; KEGG R01231; MetaNetX MNXR100384.

Genes: 1069624.3.232_17.peg, CN21_RS04235, CN21_RS08080, CN21_RS07620, 1069624.3.6.peg, CN21_RS05335, CN21_RS08500, CN21_RS10320, CN21_RS11025, CN21_RS07345, CN21_RS07775, CN21_RS06795, CN21_RS06815, CN21_RS06845, 1069624.3.1167.peg, 1069624.3.2139_17.peg, 1069624.3.1345_19.peg, CN21_RS12120, 1069624.3.1862_16.peg, CN21_RS08380, CN21_RS08375, CN21_RS03895, CN21_RS04100, 1069624.3.631_20.peg